One subsystem of AGORA2 Escherichia coli O111 H11 str CVM9534, a genome-scale metabolic model of Escherichia coli O111 H11 str CVM9534, version 2.01: 17 reactions and 17 genes.

1. D-Fructose 1-Phosphate D-Glyceraldehyde-3-Phosphate-Lyase, EC 4.1.2.13
   D-Fructose 1-phosphate <-> Dihydroxyacetone phosphate + D-Glyceraldehyde  (cytosol)
   Genes: BE43_RS04985 or BE43_RS34330

2. L-fuculose 1-phosphate aldolase, EC 4.1.2.17
   L-Fuculose 1-phosphate <-> Dihydroxyacetone phosphate + (S)-lactaldehyde  (cytosol)
   Genes: BE43_RS08945

3. Rhamnulose-1-phosphate aldolase, EC 4.1.2.19
   L-Rhamnulose 1-phosphate <-> Dihydroxyacetone phosphate + (S)-lactaldehyde  (cytosol)
   Genes: BE43_RS13345

4. L-fucose isomerase, EC 5.3.1.25
   L-fucose <-> L-fuculose  (cytosol)
   Genes: BE43_RS08935

5. L-fuculokinase, EC 2.7.1.51
   ATP + L-fuculose -> ADP + L-Fuculose 1-phosphate + H+  (cytosol)
   Genes: BE43_RS08930

6. GDP-D-Mannose Dehydratase, EC 4.2.1.47
   GDP-alpha-D-mannose(2-) -> GDP-4-dehydro-6-deoxy-alpha-D-mannose(2-) + H2O  (cytosol)
   Genes: BE43_RS19020

7. GDP-L-Fucose Synthase, EC 1.1.1.271
   GDP-4-dehydro-6-deoxy-alpha-D-mannose(2-) + H+ + NADPH -> GDP-L-fucose(2-) + NADP+  (cytosol)
   Genes: BE43_RS19000

8. Hexokinase (D-Mannose:ATP), EC 2.7.1.1, 2.7.1.7
   ATP + D-Mannose -> ADP + H+ + D-Mannose 6-phosphate  (cytosol)

9. Mannose-6-Phosphate Isomerase, EC 5.3.1.8
   D-Mannose 6-phosphate <-> D-Fructose 6-phosphate  (cytosol)
   Genes: BE43_RS18685

10. mannitol-1-phosphate 5-dehydrogenase, EC 1.1.1.17
   D-Mannitol 1-phosphate + NAD+ <-> D-Fructose 6-phosphate + H+ + NADH  (cytosol)
   Genes: BE43_RS03730

11. sorbitol-6-phosphate dehydrogenase, EC 1.1.1.140
   NAD+ + D-Sorbitol 6-phosphate <-> D-Fructose 6-phosphate + H+ + NADH  (cytosol)
   Genes: BE43_RS09470 or BE43_RS24025

12. Alpha-galactosidase (EC 3.2.1.22)
   H2O + mannotriose (beta-1,4) <-> D-Galactose + Melibiose  (cytosol)
   Genes: BE43_RS02025

13. L-rhamnose isomerase, EC 5.3.1.14
   L-Rhamnose <-> L-Rhamnulose  (cytosol)
   Genes: BE43_RS13350

14. rhamnulokinase, EC 2.7.1.5
   ATP + L-Rhamnulose -> ADP + H+ + L-Rhamnulose 1-phosphate  (cytosol)
   Genes: BE43_RS13355

15. L-sorbose 1-phosphate reductase, EC 1.1.1.-
   NADPH + L-Sorbose 1-phosphate <-> NADP+ + D-Sorbitol 6-phosphate  (cytosol)
   Genes: BE43_RS24050

16. xylose isomerase, EC 5.3.1.5
   D-glucose <-> D-Fructose  (cytosol)
   Genes: BE43_RS02425

17. Hexokinase (D-Fructose:ATP), EC 2.7.1.1, 2.7.1.4
   ATP + D-Fructose -> ADP + D-Fructose 6-phosphate + H+  (cytosol)

Subsystem: Fructose and mannose metabolism